One subsystem of AGORA 1.03 Corynebacterium ureicelerivorans, a genome-scale metabolic model of Corynebacterium ureicelerivorans: 6 reactions and 6 genes.

reaction | equation | compartment | EC | gene rule | PMID
L-arabinitol:NADP oxidoreductase | L-arabinitol + NADP+ ⇌ L-arabinose + H+ + NADPH | cytosol | - | g.244935.CDS.300 | -
L-arabinose isomerase | L-arabinose ⇌ L-Ribulose | cytosol | 5.3.1.4, 5.3.1.5 | g.244935.CDS.619 or g.244935.CDS.296 | -
D ribose aldose ketose isomerase | D-ribose ⇌ D-ribulose | cytosol | - | g.244935.CDS.2087 | -
Ribulose isomerase, irreversible | D-ribulose → D-Arabinose | cytosol | - | unknown gene | -
UDPglucoseNAD+ oxidoreductase | H2O + 2 NAD+ + UDPglucose ⇌ 3 H+ + 2 NADH + UDP-D-glucuronate | cytosol | - | g.244935.CDS.1931 | -
xylose isomerase | aldehydo-D-xylose ⇌ D-xylulose | cytosol | 5.3.1.5 | g.244935.CDS.160 | -

Genes: g.244935.CDS.300, g.244935.CDS.619, g.244935.CDS.296, g.244935.CDS.2087, g.244935.CDS.1931, g.244935.CDS.160

Subsystem: Pentose and glucuronate interconversions